One subsystem of 283165.4 (emmamglass/PATHGENN), a genome-scale metabolic model of Bartonella quintana str. Toulouse: 8 reactions and 10 genes.
The model file names no subsystems; reactions are grouped by the subsystem or pathway that their identifiers have in BiGG, VMH, KEGG or MetaCyc, so a group may be only a fragment of its pathway.
Identifiers like bqu:BQ03400 are KEGG genes, often of other species, which seem to stand in for this genome's matching genes.

reaction | equation | compartment | EC | gene rule | PMID
Glyoxalase Ii | (R)-S-Lactoylglutathione + H2O <-> GSH + D-Lactate + H+ | cytosol | 3.1.2.6 | haxi:HAALTHF_35130n or bqu:BQ03400 or bqu:BQ13520 | -
(R)-Lactate:ferricytochrome-c 2-oxidoreductase | 2 Cytochrome c3+ + D-Lactate <-> Pyruvate + 2 H+ + 2 Cytochrome c2+ | cytosol | 1.1.2.4 | rle:RL0959 | -
Malate Dehydrogenase (Oxaloacetate Decarboxylating) (Nadp+) | L-Malate + NADP <-> NADPH + CO2 + Pyruvate | cytosol | 1.1.1.40 | bqu:BQ05320 or bqu:BQ00940 | -
NTP:pyruvate O2-phosphotransferase | NTP + Pyruvate <-> NDP + Phosphoenolpyruvate + H+ | cytosol | 2.7.1.40 | bqr:RM11_1107 | -
L-Lactate Dehydrogenase (Ferricytochrome) | L-Lactate + 2 Cytochrome c3+ <-> Pyruvate + 2 H+ + 2 Cytochrome c2+ | cytosol | 1.1.2.3 | bqu:BQ02590 | -
Ppdk | ATP + Phosphate + Pyruvate -> PPi + AMP + Phosphoenolpyruvate + 2 H+ | cytosol | 2.7.9.1 | bqu:BQ03760 | -
ATP:acetate adenylyltransferase | ATP + Acetate -> Acetyl adenylate + PPi | cytosol | 6.2.1.1 | bqu:BQ12330 | -
Acetyl Adenylate:Coa Acetyltransferase | CoA + Acetyl adenylate <-> AMP + Acetyl-CoA + H+ | cytosol | 6.2.1.1 | bqu:BQ12330 | -

Genes: haxi:HAALTHF_35130n, bqu:BQ03400, bqu:BQ13520, bqu:BQ05320, bqu:BQ00940, bqu:BQ12330, rle:RL0959, bqr:RM11_1107, bqu:BQ02590, bqu:BQ03760

Subsystem: Pyruvate metabolism